Transport, extracellular in an organism or community that the file does not name
Subsystem of Psychrobacter_sp_A36_bc80_testmultiplegenomes (TheMEMOLab/SalmonMicrobialGenomeAtlas_SMGA), a genome-scale metabolic model of an organism or community that the file does not name. It holds 85 reactions and 109 genes.

1. 1,2 diacylglycerol transport (extracellular to cytoplasm, n-C18:0)
   1,2-Diacyl-sn-glycerol (dioctadecanoyl, n-C18:0) [extracellular space] -> 1,2-Diacyl-sn-glycerol (dioctadecanoyl, n-C18:0) [cytosol]

2. 2-Hydroxyphenylacetate transport in via proton symport reversible
   2-Hydroxyphenylacetate [extracellular space] + H+ [extracellular space] <-> 2-Hydroxyphenylacetate [cytosol] + H+ [cytosol]

3. Acetoacetate Transport via Proton Symport
   Acetoacetate [extracellular space] + H+ [extracellular space] <-> Acetoacetate [cytosol] + H+ [cytosol]
   Genes: Psychrobacter_sp._A36_bc80__testmultiplegenomes.RAST.CDS.2225 or Psychrobacter_sp._A36_bc80__testmultiplegenomes.RAST.CDS.2223 or Psychrobacter_sp._A36_bc80__testmultiplegenomes.RAST.CDS.2224

4. Acetaldehyde Reversible Transport
   Acetaldehyde [extracellular space] <-> Acetaldehyde [cytosol]

5. acetate transporter
   Acetate [extracellular space] <-> Acetate [cytosol]

6. Adenosylcobalamin transport via ABC system
   Adenosylcobalamin [extracellular space] + ATP [cytosol] + H2O [cytosol] -> Adenosylcobalamin [cytosol] + ADP [cytosol] + H+ [cytosol] + phosphate [cytosol]
   Genes: Psychrobacter_sp._A36_bc80__testmultiplegenomes.RAST.CDS.3028

7. 2-oxoglutarate reversible transport via symport
   2-Oxoglutarate [extracellular space] + H+ [extracellular space] <-> 2-Oxoglutarate [cytosol] + H+ [cytosol]
   Genes: Psychrobacter_sp._A36_bc80__testmultiplegenomes.RAST.CDS.1515 or Psychrobacter_sp._A36_bc80__testmultiplegenomes.RAST.CDS.1516

8. L-asparagine reversible transport via proton symport
   L-asparagine [extracellular space] + H+ [extracellular space] <-> L-asparagine [cytosol] + H+ [cytosol]

9. L-aspartate transport via ABC system, EC 3.6.3.21
   L-aspartate [extracellular space] + ATP [cytosol] + H2O [cytosol] -> ADP [cytosol] + L-aspartate [cytosol] + H+ [cytosol] + phosphate [cytosol]
   Genes: (Psychrobacter_sp._A36_bc80__testmultiplegenomes.RAST.CDS.112 or Psychrobacter_sp._A36_bc80__testmultiplegenomes.RAST.CDS.111) or Psychrobacter_sp._A36_bc80__testmultiplegenomes.RAST.CDS.114 or Psychrobacter_sp._A36_bc80__testmultiplegenomes.RAST.CDS.113 or Psychrobacter_sp._A36_bc80__testmultiplegenomes.RAST.CDS.115

10. Transport of (R)-3-hydroxybutanoate [extraorganism-cytosol](passive)
   (R)-3-hydroxybutyrate [extracellular space] <-> (R)-3-hydroxybutyrate [cytosol]
   Genes: Psychrobacter_sp._A36_bc80__testmultiplegenomes.RAST.CDS.3278 or Psychrobacter_sp._A36_bc80__testmultiplegenomes.RAST.CDS.1066 or Psychrobacter_sp._A36_bc80__testmultiplegenomes.RAST.CDS.3277

11. Biotin Reversible Transport via Proton Symport
   Biotin [extracellular space] + H+ [extracellular space] <-> Biotin [cytosol] + H+ [cytosol]

12. Butyrate Transport via Proton Symport, Reversible
   Butyrate [extracellular space] + H+ [extracellular space] <-> Butyrate [cytosol] + H+ [cytosol]
   Genes: Psychrobacter_sp._A36_bc80__testmultiplegenomes.RAST.CDS.2225 or Psychrobacter_sp._A36_bc80__testmultiplegenomes.RAST.CDS.2223 or Psychrobacter_sp._A36_bc80__testmultiplegenomes.RAST.CDS.2224

13. Calcium transport via proton antiport, irreversible
   calcium(2+) [extracellular space] + H+ [cytosol] -> calcium(2+) [cytosol] + H+ [extracellular space]
   Genes: Psychrobacter_sp._A36_bc80__testmultiplegenomes.RAST.CDS.352

14. Cob(1)alamin transport via ABC system, EC 3.6.3.33
   ATP [cytosol] + Cob(I)alamin [extracellular space] + H2O [cytosol] -> ADP [cytosol] + Cob(I)alamin [cytosol] + H+ [cytosol] + phosphate [cytosol]
   Genes: (Psychrobacter_sp._A36_bc80__testmultiplegenomes.RAST.CDS.2760 or Psychrobacter_sp._A36_bc80__testmultiplegenomes.RAST.CDS.2759) and Psychrobacter_sp._A36_bc80__testmultiplegenomes.RAST.CDS.3028

15. Cob(II)alamin transport via ABC system
   ATP [cytosol] + Cob(II)alamin [extracellular space] + H2O [cytosol] -> ADP [cytosol] + Cob(II)alamin [cytosol] + H+ [cytosol] + phosphate [cytosol]
   Genes: Psychrobacter_sp._A36_bc80__testmultiplegenomes.RAST.CDS.3028

16. cadmium transport out via ABC system, EC 3.6.3.3, 3.6.3.46
   ATP [cytosol] + Cadmium [cytosol] + H2O [cytosol] -> ADP [cytosol] + Cadmium [extracellular space] + H+ [cytosol] + phosphate [cytosol]
   Genes: Psychrobacter_sp._A36_bc80__testmultiplegenomes.RAST.CDS.3539 or Psychrobacter_sp._A36_bc80__testmultiplegenomes.RAST.CDS.1057 or Psychrobacter_sp._A36_bc80__testmultiplegenomes.RAST.CDS.1726 or Psychrobacter_sp._A36_bc80__testmultiplegenomes.RAST.CDS.1058 or Psychrobacter_sp._A36_bc80__testmultiplegenomes.RAST.CDS.1725 or Psychrobacter_sp._A36_bc80__testmultiplegenomes.RAST.CDS.3540 or Psychrobacter_sp._A36_bc80__testmultiplegenomes.RAST.CDS.3541 or Psychrobacter_sp._A36_bc80__testmultiplegenomes.RAST.CDS.3575 or Psychrobacter_sp._A36_bc80__testmultiplegenomes.RAST.CDS.3574

17. choline transport via proton symport, reversible
   Choline [extracellular space] + H+ [extracellular space] <-> Choline [cytosol] + H+ [cytosol]
   Genes: Psychrobacter_sp._A36_bc80__testmultiplegenomes.RAST.CDS.2190 or Psychrobacter_sp._A36_bc80__testmultiplegenomes.RAST.CDS.1779 or Psychrobacter_sp._A36_bc80__testmultiplegenomes.RAST.CDS.2189 or Psychrobacter_sp._A36_bc80__testmultiplegenomes.RAST.CDS.3131

18. Chloride/proton antiport
   2 Chloride [extracellular space] + H+ [cytosol] <-> 2 Chloride [cytosol] + H+ [extracellular space]

19. CO2 Transporter via Diffusion
   CO2 [extracellular space] <-> CO2 [cytosol]

20. cobalt transport in/out via permease (no H+)
   Co2+ [cytosol] <-> Co2+ [extracellular space]
   Genes: Psychrobacter_sp._A36_bc80__testmultiplegenomes.RAST.CDS.1793 or Psychrobacter_sp._A36_bc80__testmultiplegenomes.RAST.CDS.1794

21. Fatty acid (dodecanoate) transport via facilitated irreversible diffusion
   laurate [extracellular space] <-> laurate [cytosol]

22. D-Lactate Transport via Proton Symport
   H+ [extracellular space] + D-lactate [extracellular space] <-> H+ [cytosol] + D-lactate [cytosol]

23. ethanol reversible transport via proton symport
   Ethanol [extracellular space] + H+ [extracellular space] <-> Ethanol [cytosol] + H+ [cytosol]

24. Glycoaldehydye reversible transport
   glycolaldehyde [extracellular space] <-> glycolaldehyde [cytosol]

25. L-glutamate transport via ABC system, EC 3.6.3.21
   ATP [cytosol] + L-glutamate [extracellular space] + H2O [cytosol] -> ADP [cytosol] + L-glutamate [cytosol] + H+ [cytosol] + phosphate [cytosol]
   Genes: (Psychrobacter_sp._A36_bc80__testmultiplegenomes.RAST.CDS.111 or Psychrobacter_sp._A36_bc80__testmultiplegenomes.RAST.CDS.112) or Psychrobacter_sp._A36_bc80__testmultiplegenomes.RAST.CDS.114 or Psychrobacter_sp._A36_bc80__testmultiplegenomes.RAST.CDS.113 or Psychrobacter_sp._A36_bc80__testmultiplegenomes.RAST.CDS.115

26. Glycine betaine transport via ABC system
   ATP [cytosol] + glycine betaine [extracellular space] + H2O [cytosol] -> ADP [cytosol] + glycine betaine [cytosol] + H+ [cytosol] + phosphate [cytosol]
   Genes: Psychrobacter_sp._A36_bc80__testmultiplegenomes.RAST.CDS.2233

27. Glycine betaine transport via proton symport, reversible
   glycine betaine [extracellular space] + H+ [extracellular space] <-> glycine betaine [cytosol] + H+ [cytosol]
   Genes: Psychrobacter_sp._A36_bc80__testmultiplegenomes.RAST.CDS.2114

28. H2O Transport via Diffusion
   H2O [extracellular space] <-> H2O [cytosol]

29. Heme transport via ABC system, EC 3.6.3.41
   ATP [cytosol] + H2O [cytosol] + Protoheme [extracellular space] -> ADP [cytosol] + H+ [cytosol] + Protoheme [cytosol] + phosphate [cytosol]
   Genes: (Psychrobacter_sp._A36_bc80__testmultiplegenomes.RAST.CDS.1373 or Psychrobacter_sp._A36_bc80__testmultiplegenomes.RAST.CDS.1372) or (Psychrobacter_sp._A36_bc80__testmultiplegenomes.RAST.CDS.1374 or Psychrobacter_sp._A36_bc80__testmultiplegenomes.RAST.CDS.1375) or Psychrobacter_sp._A36_bc80__testmultiplegenomes.RAST.CDS.1371 or Psychrobacter_sp._A36_bc80__testmultiplegenomes.RAST.CDS.1376

30. Mercury (Hg+2) ABC transporter
   ATP [cytosol] + H2O [cytosol] + Hg2+ [cytosol] -> ADP [cytosol] + H+ [cytosol] + Hg2+ [extracellular space] + phosphate [cytosol]
   Genes: Psychrobacter_sp._A36_bc80__testmultiplegenomes.RAST.CDS.3539 or Psychrobacter_sp._A36_bc80__testmultiplegenomes.RAST.CDS.1057 or Psychrobacter_sp._A36_bc80__testmultiplegenomes.RAST.CDS.1058 or Psychrobacter_sp._A36_bc80__testmultiplegenomes.RAST.CDS.1726 or Psychrobacter_sp._A36_bc80__testmultiplegenomes.RAST.CDS.1725 or Psychrobacter_sp._A36_bc80__testmultiplegenomes.RAST.CDS.3575 or Psychrobacter_sp._A36_bc80__testmultiplegenomes.RAST.CDS.3540 or Psychrobacter_sp._A36_bc80__testmultiplegenomes.RAST.CDS.3541 or Psychrobacter_sp._A36_bc80__testmultiplegenomes.RAST.CDS.3574

31. L-histidine transport via ABC system, EC 3.6.3.21
   ATP [cytosol] + H2O [cytosol] + L-histidine [extracellular space] -> ADP [cytosol] + H+ [cytosol] + L-histidine [cytosol] + phosphate [cytosol]
   Genes: (Psychrobacter_sp._A36_bc80__testmultiplegenomes.RAST.CDS.130 or Psychrobacter_sp._A36_bc80__testmultiplegenomes.RAST.CDS.131) or (Psychrobacter_sp._A36_bc80__testmultiplegenomes.RAST.CDS.2232 or Psychrobacter_sp._A36_bc80__testmultiplegenomes.RAST.CDS.2231) or (Psychrobacter_sp._A36_bc80__testmultiplegenomes.RAST.CDS.2231 or Psychrobacter_sp._A36_bc80__testmultiplegenomes.RAST.CDS.2232) or Psychrobacter_sp._A36_bc80__testmultiplegenomes.RAST.CDS.2234

32. L-isoleucine reversible transport via proton symport
   H+ [extracellular space] + L-isoleucine [extracellular space] <-> H+ [cytosol] + L-isoleucine [cytosol]

33. Potassium ABC transporter, EC 3.6.3.10, 3.6.3.12
   ATP [cytosol] + H2O [cytosol] + potassium [extracellular space] -> ADP [cytosol] + H+ [cytosol] + potassium [cytosol] + phosphate [cytosol]
   Genes: (Psychrobacter_sp._A36_bc80__testmultiplegenomes.RAST.CDS.3435 or Psychrobacter_sp._A36_bc80__testmultiplegenomes.RAST.CDS.3434) or Psychrobacter_sp._A36_bc80__testmultiplegenomes.RAST.CDS.3436 or (Psychrobacter_sp._A36_bc80__testmultiplegenomes.RAST.CDS.3432 or Psychrobacter_sp._A36_bc80__testmultiplegenomes.RAST.CDS.3433)

34. potassium transport via uniport reversible (facilitated diffusion)
   potassium [extracellular space] <-> potassium [cytosol]

35. L-Lactate Reversible Transport via Proton Symport
   H+ [extracellular space] + L-lactate [extracellular space] <-> H+ [cytosol] + L-lactate [cytosol]
   Genes: Psychrobacter_sp._A36_bc80__testmultiplegenomes.RAST.CDS.2616

36. na1[c]/malate symporter
   L-malate [extracellular space] + Sodium [extracellular space] <-> L-malate [cytosol] + Sodium [cytosol]
   Genes: Psychrobacter_sp._A36_bc80__testmultiplegenomes.RAST.CDS.1515 or Psychrobacter_sp._A36_bc80__testmultiplegenomes.RAST.CDS.1516

37. L-malate reversible transport via proton symport
   H+ [extracellular space] + L-malate [extracellular space] <-> H+ [cytosol] + L-malate [cytosol]
   Genes: Psychrobacter_sp._A36_bc80__testmultiplegenomes.RAST.CDS.1516 or Psychrobacter_sp._A36_bc80__testmultiplegenomes.RAST.CDS.1515

38. D-methionine transport via ABC system
   ATP [cytosol] + H2O [cytosol] + D-Methionine [extracellular space] -> ADP [cytosol] + H+ [cytosol] + D-Methionine [cytosol] + phosphate [cytosol]
   Genes: Psychrobacter_sp._A36_bc80__testmultiplegenomes.RAST.CDS.1382 and (Psychrobacter_sp._A36_bc80__testmultiplegenomes.RAST.CDS.1380 or Psychrobacter_sp._A36_bc80__testmultiplegenomes.RAST.CDS.1381)

39. L-methionine S-oxide transport via ABC system
   ATP [cytosol] + H2O [cytosol] + L-Methionine Sulfoxide [extracellular space] -> ADP [cytosol] + H+ [cytosol] + L-Methionine Sulfoxide [cytosol] + phosphate [cytosol]
   Genes: Psychrobacter_sp._A36_bc80__testmultiplegenomes.RAST.CDS.1382 and (Psychrobacter_sp._A36_bc80__testmultiplegenomes.RAST.CDS.1381 or Psychrobacter_sp._A36_bc80__testmultiplegenomes.RAST.CDS.1380)

40. L-methionine R-oxide transport via ABC system
   ATP [cytosol] + H2O [cytosol] + L-methionine-R-sulfoxide [extracellular space] -> ADP [cytosol] + H+ [cytosol] + L-methionine-R-sulfoxide [cytosol] + phosphate [cytosol]
   Genes: Psychrobacter_sp._A36_bc80__testmultiplegenomes.RAST.CDS.1382 and (Psychrobacter_sp._A36_bc80__testmultiplegenomes.RAST.CDS.1380 or Psychrobacter_sp._A36_bc80__testmultiplegenomes.RAST.CDS.1381)

41. L-methionine transport via ABC system
   ATP [cytosol] + H2O [cytosol] + L-methionine [extracellular space] -> ADP [cytosol] + H+ [cytosol] + L-methionine [cytosol] + phosphate [cytosol]
   Genes: ((Psychrobacter_sp._A36_bc80__testmultiplegenomes.RAST.CDS.1381 or Psychrobacter_sp._A36_bc80__testmultiplegenomes.RAST.CDS.1380) and Psychrobacter_sp._A36_bc80__testmultiplegenomes.RAST.CDS.1382) or Psychrobacter_sp._A36_bc80__testmultiplegenomes.RAST.CDS.1383

42. manganese transport in via proton symport
   H+ [extracellular space] + Mn2+ [extracellular space] -> H+ [cytosol] + Mn2+ [cytosol]

43. sodium transport out via proton antiport
   H+ [extracellular space] + Sodium [cytosol] -> H+ [cytosol] + Sodium [extracellular space]
   Genes: Psychrobacter_sp._A36_bc80__testmultiplegenomes.RAST.CDS.2082 or Psychrobacter_sp._A36_bc80__testmultiplegenomes.RAST.CDS.3021 or (Psychrobacter_sp._A36_bc80__testmultiplegenomes.RAST.CDS.550 or Psychrobacter_sp._A36_bc80__testmultiplegenomes.RAST.CDS.549) or Psychrobacter_sp._A36_bc80__testmultiplegenomes.RAST.CDS.3138 or Psychrobacter_sp._A36_bc80__testmultiplegenomes.RAST.CDS.3138 or (Psychrobacter_sp._A36_bc80__testmultiplegenomes.RAST.CDS.909 or Psychrobacter_sp._A36_bc80__testmultiplegenomes.RAST.CDS.910) or Psychrobacter_sp._A36_bc80__testmultiplegenomes.RAST.CDS.1361 or (Psychrobacter_sp._A36_bc80__testmultiplegenomes.RAST.CDS.1374 or Psychrobacter_sp._A36_bc80__testmultiplegenomes.RAST.CDS.1375) or Psychrobacter_sp._A36_bc80__testmultiplegenomes.RAST.CDS.1371 or Psychrobacter_sp._A36_bc80__testmultiplegenomes.RAST.CDS.1376 or (Psychrobacter_sp._A36_bc80__testmultiplegenomes.RAST.CDS.1373 or Psychrobacter_sp._A36_bc80__testmultiplegenomes.RAST.CDS.1372) or (Psychrobacter_sp._A36_bc80__testmultiplegenomes.RAST.CDS.943 or Psychrobacter_sp._A36_bc80__testmultiplegenomes.RAST.CDS.944) or (Psychrobacter_sp._A36_bc80__testmultiplegenomes.RAST.CDS.400 or Psychrobacter_sp._A36_bc80__testmultiplegenomes.RAST.CDS.399)

44. Transport of Ammonium ion
   Ammonium [extracellular space] <-> Ammonium [cytosol]

45. nickel transport via ABC system, EC 3.6.3.24
   ATP [cytosol] + H2O [cytosol] + nickel [extracellular space] -> ADP [cytosol] + H+ [cytosol] + nickel [cytosol] + phosphate [cytosol]
   Genes: Psychrobacter_sp._A36_bc80__testmultiplegenomes.RAST.CDS.2732 or Psychrobacter_sp._A36_bc80__testmultiplegenomes.RAST.CDS.2731

46. NMN permease
   NMN [extracellular space] -> NMN [cytosol]
   Genes: Psychrobacter_sp._A36_bc80__testmultiplegenomes.RAST.CDS.2690 or Psychrobacter_sp._A36_bc80__testmultiplegenomes.RAST.CDS.1445

47. O2 transport in via diffusion
   O2 [extracellular space] -> O2 [cytosol]

48. ornithine transport via ABC system, EC 3.6.3.21
   ATP [cytosol] + H2O [cytosol] + Ornithine [extracellular space] -> ADP [cytosol] + H+ [cytosol] + Ornithine [cytosol] + phosphate [cytosol]
   Genes: Psychrobacter_sp._A36_bc80__testmultiplegenomes.RAST.CDS.130 or Psychrobacter_sp._A36_bc80__testmultiplegenomes.RAST.CDS.131

49. Oxalate secretion by diffusion
   oxalate(2-) [cytosol] -> oxalate(2-) [extracellular space]

50. Lead (Pb+2) ABC transporter
   ATP [cytosol] + H2O [cytosol] + Lead [cytosol] -> ADP [cytosol] + H+ [cytosol] + Lead [extracellular space] + phosphate [cytosol]
   Genes: Psychrobacter_sp._A36_bc80__testmultiplegenomes.RAST.CDS.1057 or Psychrobacter_sp._A36_bc80__testmultiplegenomes.RAST.CDS.3539 or Psychrobacter_sp._A36_bc80__testmultiplegenomes.RAST.CDS.1726 or Psychrobacter_sp._A36_bc80__testmultiplegenomes.RAST.CDS.1058 or Psychrobacter_sp._A36_bc80__testmultiplegenomes.RAST.CDS.1725 or Psychrobacter_sp._A36_bc80__testmultiplegenomes.RAST.CDS.3575 or Psychrobacter_sp._A36_bc80__testmultiplegenomes.RAST.CDS.3540 or Psychrobacter_sp._A36_bc80__testmultiplegenomes.RAST.CDS.3541 or Psychrobacter_sp._A36_bc80__testmultiplegenomes.RAST.CDS.3574

51. L-phenylalanine reversible transport via proton symport
   H+ [extracellular space] + L-phenylalanine [extracellular space] <-> H+ [cytosol] + L-phenylalanine [cytosol]

52. phosphate transport via ABC system, EC 3.6.3.27
   ATP [cytosol] + H2O [cytosol] + phosphate [extracellular space] -> ADP [cytosol] + H+ [cytosol] + 2 phosphate [cytosol]
   Genes: (Psychrobacter_sp._A36_bc80__testmultiplegenomes.RAST.CDS.546 or Psychrobacter_sp._A36_bc80__testmultiplegenomes.RAST.CDS.547) or Psychrobacter_sp._A36_bc80__testmultiplegenomes.RAST.CDS.545 or (Psychrobacter_sp._A36_bc80__testmultiplegenomes.RAST.CDS.542 or Psychrobacter_sp._A36_bc80__testmultiplegenomes.RAST.CDS.543) or Psychrobacter_sp._A36_bc80__testmultiplegenomes.RAST.CDS.544

53. Transport of Orthophosphate
   H+ [extracellular space] + phosphate [extracellular space] <-> H+ [cytosol] + phosphate [cytosol]
   Genes: Psychrobacter_sp._A36_bc80__testmultiplegenomes.RAST.CDS.3302

54. Diphosphate export via proton symport
   H+ [cytosol] + Diphosphate [cytosol] -> H+ [extracellular space] + Diphosphate [extracellular space]
   Genes: Psychrobacter_sp._A36_bc80__testmultiplegenomes.RAST.CDS.3302

55. Transport of Proline via Pat4
   L-proline [extracellular space] <-> L-proline [cytosol]
   Genes: Psychrobacter_sp._A36_bc80__testmultiplegenomes.RAST.CDS.2114

56. L-proline transport via ABC system
   ATP [cytosol] + H2O [cytosol] + L-proline [extracellular space] -> ADP [cytosol] + H+ [cytosol] + phosphate [cytosol] + L-proline [cytosol]
   Genes: Psychrobacter_sp._A36_bc80__testmultiplegenomes.RAST.CDS.2233 or (Psychrobacter_sp._A36_bc80__testmultiplegenomes.RAST.CDS.2231 or Psychrobacter_sp._A36_bc80__testmultiplegenomes.RAST.CDS.2232) or (Psychrobacter_sp._A36_bc80__testmultiplegenomes.RAST.CDS.2232 or Psychrobacter_sp._A36_bc80__testmultiplegenomes.RAST.CDS.2231) or Psychrobacter_sp._A36_bc80__testmultiplegenomes.RAST.CDS.2234

57. L proline transport in via proton symport
   H+ [extracellular space] + L-proline [extracellular space] -> H+ [cytosol] + L-proline [cytosol]
   Genes: Psychrobacter_sp._A36_bc80__testmultiplegenomes.RAST.CDS.2114

58. Na+/Proline-L Symporter
   Sodium [extracellular space] + L-proline [extracellular space] -> Sodium [cytosol] + L-proline [cytosol]
   Genes: Psychrobacter_sp._A36_bc80__testmultiplegenomes.RAST.CDS.3244 or Psychrobacter_sp._A36_bc80__testmultiplegenomes.RAST.CDS.3243

59. Putrescine-ABC transport, EC 3.6.3.31
   ATP [cytosol] + H2O [cytosol] + Putrescine [extracellular space] -> ADP [cytosol] + H+ [cytosol] + phosphate [cytosol] + Putrescine [cytosol]
   Genes: Psychrobacter_sp._A36_bc80__testmultiplegenomes.RAST.CDS.262 or Psychrobacter_sp._A36_bc80__testmultiplegenomes.RAST.CDS.1307 or Psychrobacter_sp._A36_bc80__testmultiplegenomes.RAST.CDS.260 or Psychrobacter_sp._A36_bc80__testmultiplegenomes.RAST.CDS.261

60. Transport of Pyridoxal
   Pyridoxal [extracellular space] <-> Pyridoxal [cytosol]

61. riboflavin transport in via proton symport reversible
   H+ [extracellular space] + Riboflavin [extracellular space] <-> H+ [cytosol] + Riboflavin [cytosol]

62. Siroheme transport via ABC system
   ATP [cytosol] + H2O [cytosol] + Siroheme [extracellular space] -> ADP [cytosol] + H+ [cytosol] + phosphate [cytosol] + Siroheme [cytosol]

63. sulfate transport in via proton symport
   H+ [extracellular space] + sulfate [extracellular space] <-> H+ [cytosol] + sulfate [cytosol]
   Genes: Psychrobacter_sp._A36_bc80__testmultiplegenomes.RAST.CDS.1428 or Psychrobacter_sp._A36_bc80__testmultiplegenomes.RAST.CDS.1427 or Psychrobacter_sp._A36_bc80__testmultiplegenomes.RAST.CDS.988 or Psychrobacter_sp._A36_bc80__testmultiplegenomes.RAST.CDS.989

64. spermidine transport via ABC system, EC 3.6.3.31
   ATP [cytosol] + H2O [cytosol] + Spermidine [extracellular space] -> ADP [cytosol] + H+ [cytosol] + phosphate [cytosol] + Spermidine [cytosol]
   Genes: Psychrobacter_sp._A36_bc80__testmultiplegenomes.RAST.CDS.262 or Psychrobacter_sp._A36_bc80__testmultiplegenomes.RAST.CDS.1307 or Psychrobacter_sp._A36_bc80__testmultiplegenomes.RAST.CDS.260 or Psychrobacter_sp._A36_bc80__testmultiplegenomes.RAST.CDS.261

65. succinate transport via proton symport
   H+ [extracellular space] + Succinate [extracellular space] <-> H+ [cytosol] + Succinate [cytosol]

66. sulfate transport via ABC system, EC 3.6.3.25
   ATP [cytosol] + H2O [cytosol] + sulfate [extracellular space] -> ADP [cytosol] + H+ [cytosol] + phosphate [cytosol] + sulfate [cytosol]
   Genes: Psychrobacter_sp._A36_bc80__testmultiplegenomes.RAST.CDS.2644 and (Psychrobacter_sp._A36_bc80__testmultiplegenomes.RAST.CDS.2649 or Psychrobacter_sp._A36_bc80__testmultiplegenomes.RAST.CDS.2648) and Psychrobacter_sp._A36_bc80__testmultiplegenomes.RAST.CDS.2645 and (Psychrobacter_sp._A36_bc80__testmultiplegenomes.RAST.CDS.2647 or Psychrobacter_sp._A36_bc80__testmultiplegenomes.RAST.CDS.2646)

67. Thiamine Transport in via Proton Antiport
   H+ [cytosol] + Thiamin [extracellular space] <-> H+ [extracellular space] + Thiamin [cytosol]

68. thymine transport in via proton symport
   H+ [extracellular space] + Thymine [extracellular space] -> H+ [cytosol] + Thymine [cytosol]
   Genes: (Psychrobacter_sp._A36_bc80__testmultiplegenomes.RAST.CDS.2405 or Psychrobacter_sp._A36_bc80__testmultiplegenomes.RAST.CDS.2406) or Psychrobacter_sp._A36_bc80__testmultiplegenomes.RAST.CDS.3448

69. L-tryptophan reversible transport via proton symport
   H+ [extracellular space] + L-tryptophan [extracellular space] <-> H+ [cytosol] + L-tryptophan [cytosol]

70. thiosulfate transport via ABC system, EC 3.6.3.25
   ATP [cytosol] + H2O [cytosol] + thiosulfate(2-) [extracellular space] -> ADP [cytosol] + H+ [cytosol] + phosphate [cytosol] + thiosulfate(2-) [cytosol]
   Genes: Psychrobacter_sp._A36_bc80__testmultiplegenomes.RAST.CDS.2644 or (Psychrobacter_sp._A36_bc80__testmultiplegenomes.RAST.CDS.2649 or Psychrobacter_sp._A36_bc80__testmultiplegenomes.RAST.CDS.2648)

71. Tetradecanoate transport via proton symport
   H+ [extracellular space] + tetradecanoate (n-C14:0) [extracellular space] -> H+ [cytosol] + tetradecanoate (n-C14:0) [cytosol]

72. uracil transport in via proton symport
   H+ [extracellular space] + uracil [extracellular space] -> H+ [cytosol] + uracil [cytosol]
   Genes: Psychrobacter_sp._A36_bc80__testmultiplegenomes.RAST.CDS.3448 or (Psychrobacter_sp._A36_bc80__testmultiplegenomes.RAST.CDS.2405 or Psychrobacter_sp._A36_bc80__testmultiplegenomes.RAST.CDS.2406)

73. L-valine reversible transport via proton symport
   H+ [extracellular space] + L-valine [extracellular space] <-> H+ [cytosol] + L-valine [cytosol]

74. xanthine transport in via proton symport
   H+ [extracellular space] + Xanthine [extracellular space] <-> H+ [cytosol] + Xanthine [cytosol]
   Genes: Psychrobacter_sp._A36_bc80__testmultiplegenomes.RAST.CDS.1131 or Psychrobacter_sp._A36_bc80__testmultiplegenomes.RAST.CDS.1130

75. zinc transport via ABC system, EC 3.6.3.5
   ATP [cytosol] + H2O [cytosol] + Zinc [extracellular space] -> ADP [cytosol] + H+ [cytosol] + phosphate [cytosol] + Zinc [cytosol]
   Genes: Psychrobacter_sp._A36_bc80__testmultiplegenomes.RAST.CDS.1002 or Psychrobacter_sp._A36_bc80__testmultiplegenomes.RAST.CDS.998 or Psychrobacter_sp._A36_bc80__testmultiplegenomes.RAST.CDS.1000

76. Active Transport
   Sodium [extracellular space] + (R)-Pantothenate [extracellular space] <-> Sodium [cytosol] + (R)-Pantothenate [cytosol]
   Genes: Psychrobacter_sp._A36_bc80__testmultiplegenomes.RAST.CDS.3425

77. Major Facilitator (Mfs) Tcdb:2.A.18.6.3
   L-glutamate [extracellular space] + Sodium [extracellular space] -> L-glutamate [cytosol] + Sodium [cytosol]
   Genes: Psychrobacter_sp._A36_bc80__testmultiplegenomes.RAST.CDS.138

78. Copper transport via ABC system, EC 3.6.3.4
   ATP [cytosol] + Cu2+ [extracellular space] + H2O [cytosol] -> ADP [cytosol] + Cu2+ [cytosol] + H+ [cytosol] + phosphate [cytosol]
   Genes: Psychrobacter_sp._A36_bc80__testmultiplegenomes.RAST.CDS.3540 or Psychrobacter_sp._A36_bc80__testmultiplegenomes.RAST.CDS.3541 or Psychrobacter_sp._A36_bc80__testmultiplegenomes.RAST.CDS.3575 or Psychrobacter_sp._A36_bc80__testmultiplegenomes.RAST.CDS.2018 or Psychrobacter_sp._A36_bc80__testmultiplegenomes.RAST.CDS.1725 or Psychrobacter_sp._A36_bc80__testmultiplegenomes.RAST.CDS.2015 or Psychrobacter_sp._A36_bc80__testmultiplegenomes.RAST.CDS.2016 or Psychrobacter_sp._A36_bc80__testmultiplegenomes.RAST.CDS.3574 or Psychrobacter_sp._A36_bc80__testmultiplegenomes.RAST.CDS.2017 or Psychrobacter_sp._A36_bc80__testmultiplegenomes.RAST.CDS.1058 or Psychrobacter_sp._A36_bc80__testmultiplegenomes.RAST.CDS.1726 or Psychrobacter_sp._A36_bc80__testmultiplegenomes.RAST.CDS.3539 or Psychrobacter_sp._A36_bc80__testmultiplegenomes.RAST.CDS.1057

79. Copper export via ATPase, EC 3.6.3, 3.6.3.4
   ATP [cytosol] + Cu2+ [cytosol] + H2O [cytosol] -> ADP [cytosol] + Cu2+ [extracellular space] + H+ [cytosol] + phosphate [cytosol]
   Genes: Psychrobacter_sp._A36_bc80__testmultiplegenomes.RAST.CDS.1725 or Psychrobacter_sp._A36_bc80__testmultiplegenomes.RAST.CDS.2016 or Psychrobacter_sp._A36_bc80__testmultiplegenomes.RAST.CDS.2015 or Psychrobacter_sp._A36_bc80__testmultiplegenomes.RAST.CDS.2018 or Psychrobacter_sp._A36_bc80__testmultiplegenomes.RAST.CDS.3575 or Psychrobacter_sp._A36_bc80__testmultiplegenomes.RAST.CDS.3541 or Psychrobacter_sp._A36_bc80__testmultiplegenomes.RAST.CDS.3540 or Psychrobacter_sp._A36_bc80__testmultiplegenomes.RAST.CDS.2017 or Psychrobacter_sp._A36_bc80__testmultiplegenomes.RAST.CDS.3574 or Psychrobacter_sp._A36_bc80__testmultiplegenomes.RAST.CDS.1057 or Psychrobacter_sp._A36_bc80__testmultiplegenomes.RAST.CDS.3539 or Psychrobacter_sp._A36_bc80__testmultiplegenomes.RAST.CDS.1058 or Psychrobacter_sp._A36_bc80__testmultiplegenomes.RAST.CDS.1726

80. Transport of Ferrous Iron into Blood
   Fe3+ [cytosol] -> Fe3+ [extracellular space]

81. iron (III) transport via ABC system, EC 3.6.3.30
   ATP [cytosol] + Fe3+ [extracellular space] + H2O [cytosol] -> ADP [cytosol] + Fe3+ [cytosol] + H+ [cytosol] + phosphate [cytosol]

82. L-lysine transport via ABC system, EC 3.6.3.21
   ATP [cytosol] + H2O [cytosol] + L-lysine [extracellular space] -> ADP [cytosol] + H+ [cytosol] + L-lysine [cytosol] + phosphate [cytosol]
   Genes: Psychrobacter_sp._A36_bc80__testmultiplegenomes.RAST.CDS.130 or Psychrobacter_sp._A36_bc80__testmultiplegenomes.RAST.CDS.131

83. L-lysine transport out via proton antiport reversible
   H+ [extracellular space] + L-lysine [cytosol] <-> H+ [cytosol] + L-lysine [extracellular space]
   Genes: Psychrobacter_sp._A36_bc80__testmultiplegenomes.RAST.CDS.931

84. magnesium transport via ABC system, EC 3.6.3.2
   ATP [cytosol] + H2O [cytosol] + magnesium [extracellular space] -> ADP [cytosol] + H+ [cytosol] + magnesium [cytosol] + phosphate [cytosol]

85. magnesium transport in/out via permease (no H+)
   magnesium [cytosol] <-> magnesium [extracellular space]
   Genes: Psychrobacter_sp._A36_bc80__testmultiplegenomes.RAST.CDS.1794 or Psychrobacter_sp._A36_bc80__testmultiplegenomes.RAST.CDS.1793